model_spneumoniaeR6 (BioSystemsUM/biomeneco): Fatty acid biosynthesis
Organism: an organism or community that the file does not name
37 reactions and 8 genes.

- (R)-3-Hydroxydodecanoyl-[acp] <-> H2O + trans-Dodec-2-enoyl-[acp] in the cytoplasmic. (R)-3-Hydroxydodecanoyl-[acp]<=>trans-Dodec-2-enoyl-[acp]+H2O (EC 2.3.1.85, 2.3.1.86, 4.2.1.59), encoded by fabZ.
- Dodecanoyl-[acyl-carrier protein] + NAD+ <-> NADH + H+ + trans-Dodec-2-enoyl-[acp] in the cytoplasmic. Dodecanoyl-[acyl-carrierprotein]+NAD+<=>trans-Dodec-2-enoyl-[acp]+NADH+H+ (EC 1.3.1.9, 2.3.1.86), encoded by fabK.
- (3R)-3-Hydroxyoctanoyl-[acyl-carrier protein] + NADP+ <-> 3-Oxooctanoyl-[acp] + H+ + NADPH in the cytoplasmic. (3R)-3-Hydroxyoctanoyl-[acyl-carrierprotein]+NADP+<=>3-Oxooctanoyl-[acp]+NADPH+H+ (EC 1.1.1.100, 2.3.1.85, 2.3.1.86), encoded by fabG or fabG or spr0710.
- (3R)-3-Hydroxypalmitoyl-[acyl-carrier protein] + NADP+ <-> 3-Oxohexadecanoyl-[acp] + H+ + NADPH in the cytoplasmic. (3R)-3-Hydroxypalmitoyl-[acyl-carrierprotein]+NADP+<=>3-Oxohexadecanoyl-[acp]+NADPH+H+ (EC 1.1.1.100, 2.3.1.85, 2.3.1.86), encoded by fabG or spr0710 or fabG.
- NADP+ + (R)-3-Hydroxyhexanoyl-[acp] <-> 3-Oxohexanoyl-[acp] + H+ + NADPH in the cytoplasmic. (R)-3-Hydroxyhexanoyl-[acp]+NADP+<=>3-Oxohexanoyl-[acp]+NADPH+H+ (EC 1.1.1.100, 2.3.1.85, 2.3.1.86), encoded by spr0710 or fabG or fabG.
- Tetradecanoyl-[acp] + NAD+ <-> NADH + H+ + trans-Tetradec-2-enoyl-[acp] in the cytoplasmic. Tetradecanoyl-[acp]+NAD+<=>trans-Tetradec-2-enoyl-[acp]+NADH+H+ (EC 1.3.1.9, 2.3.1.86), encoded by fabK.
- (3R)-3-Hydroxytetradecanoyl-[acyl-carrier protein] <-> H2O + trans-Tetradec-2-enoyl-[acp] in the cytoplasmic. (3R)-3-Hydroxytetradecanoyl-[acyl-carrierprotein]<=>trans-Tetradec-2-enoyl-[acp]+H2O (EC 2.3.1.85, 2.3.1.86, 4.2.1.59), encoded by fabZ.
- Hexadecanoyl-[acp] + NAD+ <-> NADH + H+ + trans-Hexadec-2-enoyl-[acp] in the cytoplasmic. Hexadecanoyl-[acp]+NAD+<=>trans-Hexadec-2-enoyl-[acp]+NADH+H+ (EC 1.3.1.9, 2.3.1.86), encoded by fabK.
- (3R)-3-Hydroxypalmitoyl-[acyl-carrier protein] <-> H2O + trans-Hexadec-2-enoyl-[acp] in the cytoplasmic. (3R)-3-Hydroxypalmitoyl-[acyl-carrierprotein]<=>trans-Hexadec-2-enoyl-[acp]+H2O (EC 2.3.1.85, 2.3.1.86, 4.2.1.59), encoded by fabZ.
- Decanoyl-[acp] + NAD+ <-> NADH + H+ + trans-Dec-2-enoyl-[acp] in the cytoplasmic. Decanoyl-[acp]+NAD+<=>trans-Dec-2-enoyl-[acp]+NADH+H+ (EC 1.3.1.9, 2.3.1.86), encoded by fabK.
- (3R)-3-Hydroxydecanoyl-[acyl-carrier protein] <-> H2O + trans-Dec-2-enoyl-[acp] in the cytoplasmic. (3R)-3-Hydroxydecanoyl-[acyl-carrierprotein]<=>trans-Dec-2-enoyl-[acp]+H2O (EC 2.3.1.85, 2.3.1.86, 4.2.1.59), encoded by fabZ.
- (3R)-3-Hydroxyoctanoyl-[acyl-carrier protein] <-> H2O + trans-Oct-2-enoyl-[acp] in the cytoplasmic. (3R)-3-Hydroxyoctanoyl-[acyl-carrierprotein]<=>trans-Oct-2-enoyl-[acp]+H2O (EC 2.3.1.85, 2.3.1.86, 4.2.1.59), encoded by fabZ.
- Octanoyl-[acp] + NAD+ <-> NADH + H+ + trans-Oct-2-enoyl-[acp] in the cytoplasmic. Octanoyl-[acp]+NAD+<=>trans-Oct-2-enoyl-[acp]+NADH+H+ (EC 1.3.1.9, 2.3.1.86), encoded by fabK.
- Butyryl-[acp] + NAD+ <-> NADH + H+ + But-2-enoyl-[acyl-carrier protein] in the cytoplasmic. Butyryl-[acp]+NAD+<=>But-2-enoyl-[acyl-carrierprotein]+NADH+H+ (EC 1.3.1.9, 2.3.1.86), encoded by fabK.
- (3R)-3-Hydroxybutanoyl-[acyl-carrier protein] <-> H2O + But-2-enoyl-[acyl-carrier protein] in the cytoplasmic. (3R)-3-Hydroxybutanoyl-[acyl-carrierprotein]<=>But-2-enoyl-[acyl-carrierprotein]+H2O (EC 4.2.1.59), encoded by fabZ.
- NADP+ + (3R)-3-Hydroxydecanoyl-[acyl-carrier protein] <-> H+ + NADPH + 3-Oxodecanoyl-[acp] in the cytoplasmic. (3R)-3-Hydroxydecanoyl-[acyl-carrierprotein]+NADP+<=>3-Oxodecanoyl-[acp]+NADPH+H+ (EC 1.1.1.100, 2.3.1.85, 2.3.1.86), encoded by spr0710 or fabG or fabG.
- NADP+ + (R)-3-Hydroxydodecanoyl-[acp] <-> H+ + 3-Oxododecanoyl-[acp] + NADPH in the cytoplasmic. (R)-3-Hydroxydodecanoyl-[acp]+NADP+<=>3-Oxododecanoyl-[acp]+NADPH+H+ (EC 1.1.1.100, 2.3.1.85, 2.3.1.86), encoded by fabG or spr0710 or fabG.
- Hexanoyl-[acp] + NAD+ <-> NADH + H+ + trans-Hex-2-enoyl-[acp] in the cytoplasmic. Hexanoyl-[acp]+NAD+<=>trans-Hex-2-enoyl-[acp]+NADH+H+ (EC 1.3.1.9, 2.3.1.86), encoded by fabK.
- (R)-3-Hydroxyhexanoyl-[acp] <-> H2O + trans-Hex-2-enoyl-[acp] in the cytoplasmic. (R)-3-Hydroxyhexanoyl-[acp]<=>trans-Hex-2-enoyl-[acp]+H2O (EC 2.3.1.85, 2.3.1.86, 4.2.1.59), encoded by fabZ.
- NADP+ + (3R)-3-Hydroxytetradecanoyl-[acyl-carrier protein] <-> H+ + 3-Oxotetradecanoyl-[acp] + NADPH in the cytoplasmic. (3R)-3-Hydroxytetradecanoyl-[acyl-carrierprotein]+NADP+<=>3-Oxotetradecanoyl-[acp]+NADPH+H+ (EC 1.1.1.100, 2.3.1.85, 2.3.1.86), encoded by spr0710 or fabG or fabG.
- NADP+ + (3R)-3-Hydroxybutanoyl-[acyl-carrier protein] <-> H+ + Acetoacetyl-[acp] + NADPH in the cytoplasmic. (3R)-3-Hydroxybutanoyl-[acyl-carrierprotein]+NADP+<=>Acetoacetyl-[acp]+NADPH+H+ (EC 1.1.1.100, 2.3.1.85, 2.3.1.86), encoded by fabG.
- H2O + Hexadecanoyl-[acp] -> Acyl-carrier protein + Hexadecanoic acid in the cytoplasmic. Hexadecanoyl-[acp]+H2O=>Acyl-carrierprotein+Hexadecanoicacid (EC 2.3.1.85, 3.1.2.14), encoded by spr1265.
- Acetyl-CoA + Acyl-carrier protein -> Acetyl-[acyl-carrier protein] + CoA in the cytoplasmic. Acetyl-CoA+Acyl-carrierprotein=>CoA+Acetyl-[acyl-carrierprotein] (EC 2.3.1.180, 2.3.1.85, 2.3.1.86), encoded by fabH.
- Acetyl-[acyl-carrier protein] + Malonyl-[acyl-carrier protein] -> Acyl-carrier protein + Acetoacetyl-[acp] + CO2 in the cytoplasmic. Acetyl-[acyl-carrierprotein]+Malonyl-[acyl-carrierprotein]=>Acetoacetyl-[acp]+CO2+Acyl-carrierprotein (EC 2.3.1.179, 2.3.1.180, 2.3.1.41, 2.3.1.85, 2.3.1.86), encoded by fabH.
- Acyl-carrier protein + Malonyl-CoA -> CoA + Malonyl-[acyl-carrier protein] in the cytoplasmic. Malonyl-CoA+Acyl-carrierprotein=>CoA+Malonyl-[acyl-carrierprotein] (EC 2.3.1.39, 2.3.1.85, 2.3.1.86), encoded by fabD.
- Malonyl-[acyl-carrier protein] + Decanoyl-[acp] -> Acyl-carrier protein + 3-Oxododecanoyl-[acp] + CO2 in the cytoplasmic. Decanoyl-[acp]+Malonyl-[acyl-carrierprotein]=>3-Oxododecanoyl-[acp]+CO2+Acyl-carrierprotein (EC 2.3.1.179, 2.3.1.180, 2.3.1.41, 2.3.1.85, 2.3.1.86), encoded by fabH or fabF.
- Hexanoyl-[acp] + Malonyl-[acyl-carrier protein] -> 3-Oxooctanoyl-[acp] + Acyl-carrier protein + CO2 in the cytoplasmic. Hexanoyl-[acp]+Malonyl-[acyl-carrierprotein]=>3-Oxooctanoyl-[acp]+CO2+Acyl-carrierprotein (EC 2.3.1.179, 2.3.1.180, 2.3.1.41, 2.3.1.85, 2.3.1.86), encoded by fabF or fabH.
- Tetradecanoyl-[acp] + Malonyl-[acyl-carrier protein] -> 3-Oxohexadecanoyl-[acp] + Acyl-carrier protein + CO2 in the cytoplasmic. Tetradecanoyl-[acp]+Malonyl-[acyl-carrierprotein]=>3-Oxohexadecanoyl-[acp]+CO2+Acyl-carrierprotein (EC 2.3.1.179, 2.3.1.180, 2.3.1.41, 2.3.1.85, 2.3.1.86), encoded by fabH or fabF.
- Octanoyl-[acp] + Malonyl-[acyl-carrier protein] -> Acyl-carrier protein + CO2 + 3-Oxodecanoyl-[acp] in the cytoplasmic. Octanoyl-[acp]+Malonyl-[acyl-carrierprotein]=>3-Oxodecanoyl-[acp]+CO2+Acyl-carrierprotein (EC 2.3.1.179, 2.3.1.180, 2.3.1.41, 2.3.1.85, 2.3.1.86), encoded by fabH or fabF.
- Malonyl-[acyl-carrier protein] + Butyryl-[acp] -> 3-Oxohexanoyl-[acp] + Acyl-carrier protein + CO2 in the cytoplasmic. Butyryl-[acp]+Malonyl-[acyl-carrierprotein]=>3-Oxohexanoyl-[acp]+CO2+Acyl-carrierprotein (EC 2.3.1.179, 2.3.1.180, 2.3.1.41, 2.3.1.85, 2.3.1.86), encoded by fabH or fabF.
- Hexadecanoyl-[acp] + Malonyl-[acyl-carrier protein] -> Acyl-carrier protein + CO2 + 3-Oxostearoyl-[acp] in the cytoplasmic. Hexadecanoyl-[acp]+Malonyl-[acyl-carrierprotein]=>3-Oxostearoyl-[acp]+Acyl-carrierprotein+CO2 (EC 2.3.1.179, 2.3.1.199, 2.3.1.41), encoded by fabF.
- H+ + NADPH + 3-Oxostearoyl-[acp] <-> NADP+ + 3-Hydroxyoctadecanoyl-[acp] in the cytoplasmic. 3-Oxostearoyl-[acp]+NADPH+H+<=>3-Hydroxyoctadecanoyl-[acp]+NADP+ (EC 1.1.1.100), encoded by spr0710 or fabG or fabG.
- 3-Hydroxyoctadecanoyl-[acp] <-> H2O + (2E)-Octadecenoyl-[acp] in the cytoplasmic. 3-Hydroxyoctadecanoyl-[acp]<=>(2E)-Octadecenoyl-[acp]+H2O (EC 4.2.1.134), no gene assigned.
- NADH + (2E)-Octadecenoyl-[acp] + H+ <-> Octadecanoyl-[acyl-carrier protein] + NAD+ in the cytoplasmic. (2E)-Octadecenoyl-[acp]+NADH+H+<=>Octadecanoyl-[acyl-carrierprotein]+NAD+ (EC 1.3.1.93), no gene assigned.
- H2O + Tetradecanoyl-[acp] -> Acyl-carrier protein + Tetradecanoic acid in the cytoplasmic. Tetradecanoyl-[acp]+H2O=>Acyl-carrierprotein+Tetradecanoicacid (EC 3.1.2.14), encoded by spr1265.
- H2O + Dodecanoyl-[acyl-carrier protein] -> Acyl-carrier protein + Dodecanoic acid in the cytoplasmic. Dodecanoyl-[acyl-carrierprotein]+H2O=>Acyl-carrierprotein+Dodecanoicacid (EC 3.1.2.14, 3.1.2.21), encoded by spr1265.
- H2O + Acyl-[acyl-carrier protein] -> Acyl-carrier protein + Fatty acid in the cytoplasmic. 1Acyl-ACP+500H20=>1Fattyacid+500ACP, no gene assigned.

Genes: fabZ, fabG, spr0710, fabK, fabH, fabF, spr1265, fabD